One subsystem of AGORA2 Blautia torques ERR1204060, a genome-scale metabolic model of Blautia torques ERR1204060, version 2.01: 18 reactions and 2 genes.

1. Hydrolysis of L-alanyl-L-aspartate, EC 3.4.11.23
   L-alanyl-L-aspartate + H2O <-> L-alanine + L-aspartate  (cytosol)
   Genes: ERR1204060.contigs.RAST.CDS.18 or ERR1204060.contigs.RAST.CDS.1255

2. Hydrolysis of L-alanyl-L-glutamine, EC 3.4.11.23
   L-alanyl-L-glutamine + H2O <-> L-alanine + L-glutamine  (cytosol)
   Genes: ERR1204060.contigs.RAST.CDS.18 or ERR1204060.contigs.RAST.CDS.1255

3. Hydrolysis of L-alanyl-L-glutamate, EC 3.4.11.23
   L-alanyl-L-glutamate + H2O <-> L-alanine + L-glutamate  (cytosol)
   Genes: ERR1204060.contigs.RAST.CDS.18 or ERR1204060.contigs.RAST.CDS.1255

4. Hydrolysis of L-alanylglycine, EC 3.4.11.23
   L-alanylglycine + H2O <-> L-alanine + Glycine  (cytosol)
   Genes: ERR1204060.contigs.RAST.CDS.18 or ERR1204060.contigs.RAST.CDS.1255

5. Hydrolysis of L-alanyl-L-histidine, EC 3.4.11.23
   L-alanyl-L-histidine + H2O <-> L-alanine + L-histidine  (cytosol)
   Genes: ERR1204060.contigs.RAST.CDS.18 or ERR1204060.contigs.RAST.CDS.1255

6. Hydrolysis of L-alanyl-L-leucine, EC 3.4.11.23
   L-alanyl-L-leucine + H2O <-> L-alanine + L-leucine  (cytosol)
   Genes: ERR1204060.contigs.RAST.CDS.18 or ERR1204060.contigs.RAST.CDS.1255

7. Hydrolysis of L-alanyl-L-threonine, EC 3.4.11.23
   L-alanyl-L-threonine + H2O <-> L-alanine + L-threonine  (cytosol)
   Genes: ERR1204060.contigs.RAST.CDS.18 or ERR1204060.contigs.RAST.CDS.1255

8. Hydrolysis of L-methionyl-L-alanine, EC 3.4.11.23
   H2O + L-methionyl-L-alanine <-> L-alanine + L-methionine  (cytosol)
   Genes: ERR1204060.contigs.RAST.CDS.18 or ERR1204060.contigs.RAST.CDS.1255

9. Hydrolysis of Glycyl-L-methionine, EC 3.4.11.23
   Glycyl-L-methionine + H2O <-> Glycine + L-methionine  (cytosol)
   Genes: ERR1204060.contigs.RAST.CDS.18 or ERR1204060.contigs.RAST.CDS.1255

10. Hydrolysis of Glycyl-L-asparagine, EC 3.4.11.23
   Glycyl-L-asparagine + H2O <-> L-asparagine + Glycine  (cytosol)
   Genes: ERR1204060.contigs.RAST.CDS.18 or ERR1204060.contigs.RAST.CDS.1255

11. Hydrolysis of Glycyl-L-aspartate, EC 3.4.11.23
   Glycyl-L-aspartate + H2O <-> L-aspartate + Glycine  (cytosol)
   Genes: ERR1204060.contigs.RAST.CDS.18 or ERR1204060.contigs.RAST.CDS.1255

12. Hydrolysis of Glycyl-L-glutamine, EC 3.4.11.23
   Glycyl-L-glutamine + H2O <-> L-glutamine + Glycine  (cytosol)
   Genes: ERR1204060.contigs.RAST.CDS.18 or ERR1204060.contigs.RAST.CDS.1255

13. Hydrolysis of Glycyl-L-glutamate, EC 3.4.11.23
   Glycyl-L-glutamate + H2O <-> L-glutamate + Glycine  (cytosol)
   Genes: ERR1204060.contigs.RAST.CDS.18 or ERR1204060.contigs.RAST.CDS.1255

14. Hydrolysis of Glycylleucine, EC 3.4.11.2
   Glycylleucine + H2O <-> Glycine + L-leucine  (cytosol)
   Genes: ERR1204060.contigs.RAST.CDS.18 or ERR1204060.contigs.RAST.CDS.1255

15. Hydrolysis of Glycylphenylalanine, EC 3.4.11.2
   Glycylphenylalanine + H2O <-> Glycine + L-phenylalanine  (cytosol)
   Genes: ERR1204060.contigs.RAST.CDS.18 or ERR1204060.contigs.RAST.CDS.1255

16. Hydrolysis of Prolylglycine, EC 3.4.13.18
   Glycylproline + H2O <-> Glycine + L-proline  (cytosol)
   Genes: ERR1204060.contigs.RAST.CDS.18 or ERR1204060.contigs.RAST.CDS.1255

17. Hydrolysis of Glycyl-L-tyrosine, EC 3.4.11.23
   Glycyl-L-tyrosine + H2O <-> Glycine + L-tyrosine  (cytosol)
   Genes: ERR1204060.contigs.RAST.CDS.18 or ERR1204060.contigs.RAST.CDS.1255

18. Gly-Cys aminopeptidase
   Gly-Cys + H2O -> L-cysteine + Glycine  (cytosol)
   Genes: ERR1204060.contigs.RAST.CDS.18 or ERR1204060.contigs.RAST.CDS.1255

Genes: ERR1204060.contigs.RAST.CDS.18, ERR1204060.contigs.RAST.CDS.1255

Subsystem: Peptide metabolism